One subsystem of I46 (AGStecher/OMM12-Resource), a genome-scale metabolic model of [Clostridium] innocuum: 8 reactions and 8 genes.

1. L-Glutamate:NAD+ oxidoreductase (deaminating), EC 1.4.1.3
   H2O + NAD + L-Glutamate ⇌ H+ + NH3 + NADH + 2-Oxoglutarate  (cytosol)
   Genes: QQR26621_1 or QQR26923_1

2. 4-Hydroxybutanoate:NAD+ oxidoreductase, EC 1.1.1.61
   NAD + 4-Hydroxybutanoate ⇌ H+ + NADH + 4-Oxobutanoate  (cytosol)
   Genes: QQR25451_1 or QQR27121_1

3. Butyryl-CoA dehydrogenase (Etf complex), EC 1.3.1.109
   2 NADH + Crotonyl-CoA + 2 Oxidizedferredoxin → 2 NAD + Butyryl-CoA + 2 Reducedferredoxin  (cytosol)
   Genes: QQR26028_1 and QQR26029_1

4. Butanoyl-CoA:acetate CoA-transferase, EC 2.8.3.1, 2.8.3.8
   Acetate + Butyryl-CoA ⇌ Acetyl-CoA + Butyrate  (cytosol)
   Genes: QQR24689_1 or QQR28445_1

5. Acetoacetyl-CoA:acetate CoA-transferase, EC 2.8.3.1, 2.8.3.8
   Acetate + Acetoacetyl-CoA ⇌ Acetyl-CoA + Acetoacetate  (cytosol)
   Genes: QQR24689_1 or QQR28445_1

6. 3-hydroxy-5-oxohexanoyl-CoA:acetate CoA-transferase, EC 2.8.3.1, 2.8.3.8
   H+ + Acetyl-CoA + 3-Hydroxy-5-oxohexanoate ⇌ Acetate + 3-Hydroxy-5-oxohexanoyl-CoA  (cytosol)
   Genes: QQR24689_1 or QQR28445_1

7. Acyl-CoA:acetate CoA-transferase, EC 2.8.3.1, 2.8.3.8
   Acetate + Acyl-CoA → H+ + Acetyl-CoA + Alkanate  (cytosol)
   Genes: QQR24689_1 or QQR28445_1

8. Acetyl-CoA:hexanoate-CoA transferase, EC 2.8.3.1, 2.8.3.8
   Acetyl-CoA + Hexanoate ⇌ Acetate + Hexanoyl-CoA  (cytosol)
   Genes: QQR24689_1 or QQR28445_1

Subsystem: 4-aminobutanoate degradation V